One subsystem of annotated_genome (rafaefarrukh/BSc_Thesis), a genome-scale metabolic model of an organism or community that the file does not name: 12 reactions and 4 genes.
The model file names no subsystems; reactions are grouped by the subsystem or pathway that their identifiers have in BiGG, VMH, KEGG or MetaCyc, so a group may be only a fragment of its pathway.

1. uracil hydro-lyase (adding D-ribose 5-phosphate;pseudouridine-5'-phosphate-forming), EC 4.2.1.70, 3.2.-.-
   Uracil + ribose-5-phosphate -> H2O + Pseudouridine 5'-phosphate  (cytosol)
   Genes: BHNFPM_00657_gene
   Rhea 18340; KEGG R01055; MetaNetX MNXR106808

2. ATP:CMP phosphotransferase, EC 2.7.4.14, 2.7.4.25
   CMP + ATP + H+ -> CDP + ADP  (cytosol)
   Genes: BHNFPM_02731_gene
   Rhea 11601, 11603; KEGG R00512; MetaNetX MNXR97047

3. ATP:CDP phosphotransferase, EC 2.7.4.6
   ATP + CDP -> ADP + CTP  (cytosol)
   Genes: BHNFPM_02712_gene
   Rhea 25240, 25238; KEGG R00570; MetaNetX MNXR101936

4. ATP:deoxycitidine 5'-phosphotransferase, EC 2.7.1.74, 2.7.1.145
   Deoxycytidine + ATP -> ADP + H+ + dCMP  (cytosol)
   Rhea 46043; KEGG R01666; MetaNetX MNXR95433

5. ATP:dCMP phosphotransferase, EC 2.7.4.14, 2.7.4.25
   dCMP + ATP + H+ -> ADP + dCDP  (cytosol)
   Genes: BHNFPM_02731_gene
   Rhea 25095, 25097; KEGG R01665; MetaNetX MNXR97053

6. ATP:dCDP phosphotransferase, EC 2.7.4.6
   dCDP + ATP -> ADP + dCTP  (cytosol)
   Genes: BHNFPM_02712_gene
   Rhea 27679, 27681; KEGG R02326; MetaNetX MNXR101939

7. dATP:cytidine 5'-phosphotransferase, EC 2.7.1.48
   CMP + H+ + dADP -> Cytidine + dATP  (cytosol)
   Genes: BHNFPM_03035_gene
   KEGG R01548; MetaNetX MNXR97172

8. Cytidine aminohydrolase, EC 3.5.4.5
   H2O + H+ + Cytidine -> NH3 + Uridine  (cytosol)
   Rhea 16072, 16070; KEGG R01878; MetaNetX MNXR97039

9. ATP:uridine 5'-phosphotransferase, EC 2.7.1.48
   ATP + Uridine -> ADP + H+ + UMP  (cytosol)
   Genes: BHNFPM_03035_gene
   Rhea 16826, 16828; KEGG R00964; MetaNetX MNXR105162

10. dATP:uridine 5'-phosphotransferase, EC 2.7.1.48
   UMP + dADP + H+ -> Uridine + dATP  (cytosol)
   Genes: BHNFPM_03035_gene
   KEGG R01549; MetaNetX MNXR97177

11. Cytidine-5'-monophosphate phosphoribohydrolase, EC 3.2.2.10
   ribose-5-phosphate + Cytosine -> H2O + CMP  (cytosol)
   Rhea 30078, 30076; KEGG R00510; MetaNetX MNXR106560

12. ATP:UDP phosphotransferase, EC 2.7.4.6
   ATP + UDP -> ADP + UTP  (cytosol)
   Genes: BHNFPM_02712_gene
   Rhea 25101, 25099; KEGG R00156; MetaNetX MNXR101935

Genes: BHNFPM_00657_gene, BHNFPM_02731_gene, BHNFPM_02712_gene, BHNFPM_03035_gene

Subsystem: Pyrimidine metabolism